Carbon fixation in photosynthetic organisms in Streptococcus pyogenes MGAS1882
Subsystem of Path2Models BMID000000142761, a genome-scale metabolic model of Streptococcus pyogenes MGAS1882. It holds 17 reactions and 12 genes.
The model assigns no subsystems; reactions are grouped by the KEGG pathway of their KEGG reaction, so a group may be only a fragment of its pathway. Arrows are two-way because the pipeline did not curate directions.

- D-fructofuranose 1,6-bisphosphate(4-) ⇌ D-glyceraldehyde 3-phosphate + glycerone phosphate in the intracellular. D-fructose-1,6-bisphosphate D-glyceraldehyde-3-phosphate-lyase (glycerone-phosphate-forming) (EC 4.1.2.13), encoded by MGAS1882_1512.
- H(+) + NADH(2-) + 3-phosphonato-D-glyceroyl phosphate(4-) ⇌ D-glyceraldehyde 3-phosphate + NAD(+) + phosphate in the intracellular. D-glyceraldehyde-3-phosphate:NAD+ oxidoreductase (phosphorylating) (EC 1.2.1.12, 1.2.1.13, 1.2.1.59), encoded by MGAS1882_0260.
- glycerone phosphate ⇌ D-glyceraldehyde 3-phosphate in the intracellular. D-glyceraldehyde-3-phosphate aldose-ketose-isomerase (EC 5.3.1.1), encoded by MGAS1882_0532.
- sedoheptulose 7-phosphate(2-) + D-glyceraldehyde 3-phosphate ⇌ D-xylulose 5-phosphate(2-) + D-ribose 5-phosphate in the intracellular. Sedoheptulose-7-phosphate:D-glyceraldehyde-3-phosphate glycolaldehyde transferase (EC 2.2.1.1), encoded by MGAS1882_1333.
- D-ribulose 5-phosphate(2-) ⇌ D-ribose 5-phosphate in the intracellular. D-ribose-5-phosphate aldose-ketose-isomerase (EC 5.3.1.20, 5.3.1.6), encoded by MGAS1882_0716.
- D-xylulose 5-phosphate(2-) ⇌ D-ribulose 5-phosphate(2-) in the intracellular. D-Ribulose-5-phosphate 3-epimerase (EC 5.1.3.1), encoded by MGAS1882_0251.
- D-xylulose 5-phosphate(2-) + D-erythrose 4-phosphate(2-) ⇌ D-glyceraldehyde 3-phosphate + beta-D-fructofuranose 6-phosphate(2-) in the intracellular. D-Fructose 6-phosphate:D-glyceraldehyde-3-phosphate glycolaldehyde transferase (EC 2.2.1.1), encoded by MGAS1882_1333.
- H(+) + 3-phosphonato-D-glyceroyl phosphate(4-) + NADPH ⇌ NADP(+) + D-glyceraldehyde 3-phosphate + phosphate in the intracellular. D-glyceraldehyde-3-phosphate:NADP+ oxidoreductase (phosphorylating) (EC 1.2.1.13, 1.2.1.59), encoded by MGAS1882_0260.
- H2O + D-fructofuranose 1,6-bisphosphate(4-) ⇌ beta-D-fructofuranose 6-phosphate(2-) + phosphate in the intracellular. D-Fructose-1,6-bisphosphate 1-phosphohydrolase (EC 3.1.3.11), encoded by MGAS1882_0987.
- NAD(+) + (S)-malate ⇌ NADH(2-) + CO(2) + pyruvate in the intracellular. (S)-malate:NAD+ oxidoreductase (decarboxylating) (EC 1.1.1.38, 1.1.1.39, 1.1.1.40, 4.1.1.3), encoded by MGAS1882_0831.
- H(+) + oxaloacetate + phosphate ⇌ CO(2) + H2O + phosphoenolpyruvate in the intracellular. phosphate:oxaloacetate carboxy-lyase (adding phosphate;phosphoenolpyruvate-forming) (EC 4.1.1.31), encoded by MGAS1882_0528.
- CO(2) + ADP + phosphoenolpyruvate ⇌ ATP + oxaloacetate in the intracellular. ATP:oxaloacetate carboxy-lyase (transphosphorylating;phosphoenolpyruvate-forming) (EC 4.1.1.49), encoded by MGAS1882_0528.
- oxaloacetate + L-glutamate ⇌ 2-oxoglutarate + L-aspartate(1-) in the intracellular. L-Aspartate:2-oxoglutarate aminotransferase (EC 2.6.1.1), encoded by MGAS1882_1420.
- pyruvate + L-glutamate ⇌ 2-oxoglutarate + L-alanine zwitterion in the intracellular. L-Alanine:2-oxoglutarate aminotransferase (EC 2.6.1.2), encoded by MGAS1882_1420.
- pyruvate + ATP + phosphate ⇌ H(+) + diphosphate(3-) + AMP + phosphoenolpyruvate in the intracellular. ATP:pyruvate,phosphate phosphotransferase (EC 2.7.9.1), encoded by MGAS1882_1416.
- D-erythrose 4-phosphate(2-) + glycerone phosphate ⇌ sedoheptulose 1,7-bisphosphate(4-) in the intracellular. Sedoheptulose 1,7-bisphosphate D-glyceraldehyde-3-phosphate-lyase (EC 4.1.2.-, 4.1.2.13), encoded by MGAS1882_1512.
- 3-phosphonato-D-glyceroyl phosphate(4-) + ADP ⇌ 3-phospho-D-glycerate + ATP in the intracellular. ATP:3-phospho-D-glycerate 1-phosphotransferase (EC 2.7.2.3), encoded by MGAS1882_1506.